Cardiolipin Biosynthesis CL(12:0/14:1(9Z)/18:1(9Z)/22:1(9Z)) (PW006738)

Organism: Saccharomyces cerevisiae S288C
Source: YMDB

Reactions of these enzymes among the pathway's metabolites
1. PA(12:0/14:1(9Z)) + Hydrogen Ion + Cytidine triphosphate => Pyrophosphate + CDP-DG(12:0/14:1(9Z)); enzyme: Phosphatidate cytidylyltransferase (CDS1), Phosphatidate cytidylyltransferase, mitochondrial (TAM41)
2. CDP-DG(12:0/14:1(9Z)) + Glycerol 3-phosphate => PGP(16:0/16:0) + Hydrogen Ion + Cytidine monophosphate; enzyme: CDP-diacylglycerol--glycerol-3-phosphate 3-phosphatidyltransferase (PGS1)
3. PGP(16:0/16:0) + water => phosphate + PG(16:0/16:0); enzyme: Phosphatidylglycerophosphatase GEP4, mitochondrial (GEP4)
4. PG(16:0/16:0) + CDP-DG(18:1(9Z)/22:1(9Z)) => Cytidine monophosphate + Hydrogen Ion + CL(12:0/14:1(9Z)/18:1(9Z)/22:1(9Z)); enzyme: Cardiolipin synthase (CRD1)
5. CL(12:0/14:1(9Z)/18:1(9Z)/22:1(9Z)) => 1-MLCL(0:0/12:0/14:1(9Z)/18:1(9Z)); enzyme: Cld1p (N1P9W4)
6. 2-MLCL(12:0/14:1(9Z)/18:1(9Z)/0:0) => CL(12:0/14:1(9Z)/18:1(9Z)/22:1(9Z)); enzyme: Taz1p (N1NWI7)

Proteins
Probable 1-acyl-sn-glycerol-3-phosphate acyltransferase (SLC1, YDL052C, P33333); Glycerol-3-phosphate O-acyltransferase 1 (GPT1, YBL011W, P32784); Glycerol-3-phosphate O-acyltransferase 2 (GPT2, YKR067W, P36148); Lysophospholipid acyltransferase (ALE1, YOR175C, Q08548); CDP-diacylglycerol--glycerol-3-phosphate 3-phosphatidyltransferase (PGS1, YCL004W, P25578); Phosphatidate cytidylyltransferase (CDS1, YBR029C, P38221); Cardiolipin synthase (CRD1, YDL142C, Q07560); Lipase 5 (TGL5, YOR081C, Q12043); Lipase 4 (TGL4, YKR089C, P36165); Phosphatidylglycerophosphatase GEP4, mitochondrial (GEP4, YHR100C, P38812); Taz1p (N1NWI7); Cld1p (N1P9W4); Mitochondrial distribution and morphology protein 35 (MDM35, YKL053C-A, O60200); Mitochondrial distribution and morphology protein 10 (MDM10, YAL010C, P18409); Maintenance of mitochondrial morphology protein 1 (MMM1, YLL006W, P41800); Mitochondrial distribution and morphology protein 34 (MDM34, YGL219C, P53083); Phosphatidate cytidylyltransferase, mitochondrial (TAM41, YGR046W, P53230); Protein UPS1, mitochondrial (UPS1, YLR193C, Q05776); Lysophosphatidic acid:oleoyl-CoA acyltransferase 1 (LOA1, YPR139C, Q06508); Mitochondrial distribution and morphology protein 12 (MDM12, YOL009C, Q92328)

Metabolites
Coenzyme A; Glycerol 3-phosphate; Pyrophosphate; LPA(16:0/0:0); Cytidine triphosphate; Palmityl-CoA; Dihydroxyacetone phosphate; Cytidine monophosphate; NADPH; NADP; hexadec-2-enoyl-CoA; palmitoyl-CoA; hydron; water; phosphate; PA(16:0/16:1(9Z)); CL(12:0/14:1(9Z)/18:1(9Z)/22:1(9Z)); 1-MLCL(0:0/12:0/14:1(9Z)/18:1(9Z)); 2-MLCL(12:0/14:1(9Z)/18:1(9Z)/0:0); CDP-DG(12:0/14:1(9Z)); CDP-DG(18:1(9Z)/22:1(9Z)); PA(12:0/14:1(9Z)); PGP(16:0/16:0); PG(16:0/16:0); Glycerone phosphate